4-aminophenol degradation in an organism or community that the file does not name
Subsystem of myb71 (jotech/gapseq), a genome-scale metabolic model of an organism or community that the file does not name. It holds 3 reactions and 18 genes.

1. 3-oxoadipate:NAD+ oxidoreductase, EC 1.3.1.32
   H+ + NADH + Maleylacetate => NAD + 3-Oxoadipate  (cytosol)
   Genes: MYb71_1_209 or MYb71_1_2136 or MYb71_1_215 or MYb71_1_2166 or MYb71_1_2357 or MYb71_1_2579 or MYb71_1_410 or MYb71_1_601 or MYb71_1_948 or MYb71_2_1016 or MYb71_2_1409 or MYb71_2_1903 or MYb71_2_2012 or MYb71_2_2113 or MYb71_2_260 or MYb71_2_451 or MYb71_2_757 or MYb71_2_917
   KEGG R02988; MetaNetX MNXR107871

2. 3-oxoadipate:NADP+ oxidoreductase, EC 1.3.1.32
   H+ + NADPH + Maleylacetate => NADP + 3-Oxoadipate  (cytosol)
   Genes: MYb71_1_209 or MYb71_1_2136 or MYb71_1_215 or MYb71_1_2166 or MYb71_1_2357 or MYb71_1_2579 or MYb71_1_410 or MYb71_1_601 or MYb71_1_948 or MYb71_2_1016 or MYb71_2_1409 or MYb71_2_1903 or MYb71_2_2012 or MYb71_2_2113 or MYb71_2_260 or MYb71_2_451 or MYb71_2_757 or MYb71_2_917
   KEGG R02989; MetaNetX MNXR107872

3. maleylacetate reductase, EC 1.3.1.32
   H+ + NADH + 5-Methylmaleylacetate => NAD + 2-Methyl-3-oxoadipate  (cytosol)
   Genes: MYb71_1_209 or MYb71_1_2136 or MYb71_1_215 or MYb71_1_2166 or MYb71_1_2357 or MYb71_1_2579 or MYb71_1_410 or MYb71_1_601 or MYb71_1_948 or MYb71_2_1016 or MYb71_2_1409 or MYb71_2_1903 or MYb71_2_2012 or MYb71_2_2113 or MYb71_2_260 or MYb71_2_451 or MYb71_2_757 or MYb71_2_917